One subsystem of AGORA2 Cutibacterium acnes HL087PA3, a genome-scale metabolic model of Cutibacterium acnes HL087PA3, version 2.01: 6 reactions and 5 genes.

- 2-Hydroxy-3-oxoadipate + CO2 <=> 2-Oxoglutarate + glyoxylate + H+ in the cytosol. 2-Hydroxy-3-oxoadipate glyoxylate-lyase (carboxylating), encoded by HMPREF9581_RS01605.
- glyoxylate + H2O + NAD+ => 2 H+ + NADH + oxalate(2-) in the cytosol. Glyoxylate Oxidase, encoded by WP_002516030.1.
- ATP + D-glycerate => D-Glycerate 2-phosphate + ADP + H+ in the cytosol. Glycerate Kinase (EC 2.7.1.165, 2.7.1.31), encoded by WP_002524933.1 or HMPREF9581_RS03190.
- ATP + D-xylulose => ADP + H+ + D-Xylulose 1-phosphate in the cytosol. Ketohexokinase (D-Xylulose) (EC 2.7.1.5), no gene assigned.
- D-Xylulose 1-phosphate <=> Dihydroxyacetone phosphate + glycolaldehyde in the cytosol. D-Fructose 1-Phosphate D-Glyceraldehyde-3-Phosphate-Lyase (EC 4.1.2.19), no gene assigned.
- 2-phosphonatoglycolate(3-) + H2O => glycolate + phosphate in the cytosol. Phosphoglycolate Phosphatase (EC 3.1.3.18), encoded by HMPREF9581_RS09645.

Genes: HMPREF9581_RS01605, WP_002516030.1, WP_002524933.1, HMPREF9581_RS03190, HMPREF9581_RS09645

Subsystem: Glyoxylate and dicarboxylate metabolism